Pathway: Glyoxylate and dicarboxylate metabolism - Pseudoalteromonas sp. JSTW
KEGG pathway psjs00630
Organism: Pseudoalteromonas sp. JSTW (Prokaryotes > Bacteria > other Gammaproteobacteria > Pseudoalteromonas)
Genes are placed on KEGG's reference pathway by orthology. The organism may not use every step.
Only part of this genome's gene assignments is listed here.
Class: Metabolism > Carbohydrate metabolism

[Glyoxylate cycle (module M00012, complete in this genome)]
1) Acetyl-CoA + Oxaloacetate <=> Citrate. Citrate + CoA <=> Acetyl-CoA + H2O + Oxaloacetate (R00351, EC 2.3.3.5). Catalysed by 2-methylcitrate synthase: prpC (GZH31_09020).
2) Citrate <=> cis-Aconitate. Citrate <=> cis-Aconitate + H2O (R01325, EC 4.2.1.3). Catalysed by aconitate hydratase 2 / 2-methylisocitrate dehydratase: acnB (GZH31_01130); aconitate hydratase A / 2-methylisocitrate dehydratase: acnA (GZH31_00975).
3) cis-Aconitate <=> Isocitrate. Isocitrate <=> cis-Aconitate + H2O (R01900, EC 4.2.1.3). Catalysed by aconitate hydratase 2 / 2-methylisocitrate dehydratase: acnB; aconitate hydratase A / 2-methylisocitrate dehydratase: acnA.
4) Isocitrate => Glyoxylate. Reaction R00479.
5) Acetyl-CoA + Glyoxylate <=> (S)-Malate. (S)-Malate + CoA <=> Acetyl-CoA + H2O + Glyoxylate (R00472, EC 2.3.3.9). Catalysed by malate synthase: GZH31_16425.
6) (S)-Malate <=> Oxaloacetate. (S)-Malate + NAD+ <=> Oxaloacetate + NADH + H+ (R00342, EC 1.1.1.37). Catalysed by malate dehydrogenase: mdh (GZH31_13420).

[Further reactions]
Glycine => Ammonia. Glycine + Tetrahydrofolate + NAD+ <=> 5,10-Methylenetetrahydrofolate + Ammonia + CO2 + NADH + H+ (R01221, EC 1.4.1.27). Catalysed by glycine cleavage system P protein (glycine dehydrogenase): gcvP (GZH31_11785); dihydrolipoyl dehydrogenase: lpdA (GZH31_13455); glycine cleavage system T protein (aminomethyltransferase): gcvT (GZH31_11795); glycine cleavage system H protein: gcvH (GZH31_11790).
L-Glutamate => L-Glutamine. ATP + L-Glutamate + Ammonia <=> ADP + Orthophosphate + L-Glutamine (R00253, EC 6.3.1.2). Catalysed by glutamine synthetase: glnA (GZH31_01025).
Acetate => Acetyl-CoA. ATP + Acetate + CoA <=> AMP + Diphosphate + Acetyl-CoA (R00235, EC 6.2.1.1). Catalysed by acetyl-CoA synthetase: acs (GZH31_03360).
N-Formylderivatives => Formate. 10-Formyltetrahydrofolate + H2O <=> Formate + Tetrahydrofolate (R00944, EC 3.5.1.10). Catalysed by formyltetrahydrofolate deformylase: purU (GZH31_03370).

[Modules complete in this genome]
Glyoxylate cycle (M00012)
Glycine cleavage system (M00621)
